One subsystem of Generic genome-scale metabolic model of Homo sapiens (QuantitativeBiology/ai-hackathon-humangem), a genome-scale metabolic model of Homo sapiens: 48 reactions and 11 genes (part 1 of 2).

- 1-acylglycerol-VLDL pool + H2O → fatty acid-VLDL pool + glycerol in the cytosol. 1-acylglycerol acylhydrolase (EC 3.1.1.23), encoded by MGLL or ABHD12 or ABHD6.
- 0.5 fatty acid-chylomicron pool + 0.5 fatty acid-VLDL pool → fatty acid-uptake pool in the extracellular. fatty acid-uptake pool formation, no gene assigned.
- fatty acid-uptake pool → 0.0001 (10Z)-heptadecenoic acid + 0.0001 (11Z,14Z)-eicosadienoic acid + 0.0001 (11Z,14Z,17Z)-eicosatrienoic acid + 0.0001 (13Z)-eicosenoic acid + 0.0001 (13Z)-octadecenoic acid + 0.0001 (13Z,16Z)-docosadienoic acid + 0.0001 (4Z,7Z,10Z,13Z,16Z)-DPA + 0.0001 (6Z,9Z)-octadecadienoic acid + 0.0001 (6Z,9Z,12Z,15Z,18Z)-TPA + 0.0001 (6Z,9Z,12Z,15Z,18Z,21Z)-THA + 0.0001 (7Z)-octadecenoic acid + 0.0001 (7Z)-tetradecenoic acid + 0.0001 (9E)-tetradecenoic acid + 0.0001 (9Z,12Z,15Z,18Z)-TTA + 0.0001 (9Z,12Z,15Z,18Z,21Z)-TPA + 0.0001 10,13,16,19-docosatetraenoic acid + 0.0001 (10Z,13Z,16Z)-docosatrienoic acid + 0.0001 12,15,18,21-tetracosatetraenoic acid + 0.0001 13,16,19-docosatrienoic acid + 0.0001 7-palmitoleic acid + 0.0001 8,11-eicosadienoic acid + 0.0001 9-eicosenoic acid + 0.0001 9-heptadecylenic acid + 0.0001 adrenic acid + 0.0082 arachidonate + 0.0001 behenic acid + 0.0001 cerotic acid + 0.0001 cis-cetoleic acid + 0.0001 cis-erucic acid + 0.0001 cis-gondoic acid + 0.0001 cis-vaccenic acid + 0.0041 DHA + 0.002 dihomo-gamma-linolenate + 0.0001 DPA + 0.0001 eicosanoate + 0.0001 elaidate + 0.001 EPA + 0.0001 gamma-linolenate + 0.0001 heneicosanoic acid + 0.0001 lauric acid + 0.0001 lignocerate + 0.1535 linoleate + 0.0092 linolenate + 0.0001 margaric acid + 0.0001 mead acid + 0.0338 myristic acid + 0.0001 nervonic acid + 0.0001 nonadecylic acid + 0.3837 oleate + 0.0001 omega-3-arachidonic acid + 0.3015 palmitate + 0.0522 palmitolate + 0.0001 pentadecylic acid + 0.0001 physeteric acid + 0.046 stearate + 0.0001 stearidonic acid + 0.0001 tricosanoic acid + 0.0001 tridecylic acid + 0.0001 ximenic acid in the extracellular. (10Z)-heptadecenoic acid formation, no gene assigned.
- HDL → 20 cholesterol + 160 cholesterol-ester pool + HDL remnant in the extracellular. lipoprotein lipase (HDL) (EC 3.1.1.34), encoded by LPL.
- LDL → 680 cholesterol + 1515 cholesterol-ester pool + LDL remnant in the extracellular. lipoprotein lipase (LDL) (EC 3.1.1.34), encoded by LPL.
- 0.19 1,2-diacylglycerol-LD-TAG pool + 0.0014 1-acyl-PE pool + 0.0024 1-radyl-2-acyl-sn-glycero-3-phosphocholine + 0.0006 2-lysolecithin pool + 0.005 cholesterol + 0.34 cholesterol-ester pool + 0.0008 O-1-alk-1-enyl-2-acyl-sn-glycero-3-phosphoethanolamine + 0.0092 PC-LD pool + 0.0034 PE-LD pool + 0.0016 PI pool + 0.0002 PS-LD pool + 0.0004 SM pool + 0.44 TAG-LD pool + 0.005 fatty acid pool → lipid droplet in the cytosol. lipid droplet formation, encoded by PLIN3 or FITM1 or PLIN2 or PLIN1 or PLIN4 or BSCL2 or FITM2.
- 2 bile-PC pool + PC-LD pool + PE-LD pool → phospholipids extracellular pool in the extracellular. phospholipids extracellular pool formation, no gene assigned.
- fatty acid-LD-TG1 pool (liver tissue) → 0.0001 (10Z)-heptadecenoic acid + 0.0001 (11Z,14Z)-eicosadienoic acid + 0.0001 (11Z,14Z,17Z)-eicosatrienoic acid + 0.0001 (13Z)-eicosenoic acid + 0.0001 (13Z)-octadecenoic acid + 0.0001 (13Z,16Z)-docosadienoic acid + 0.0001 (4Z,7Z,10Z,13Z,16Z)-DPA + 0.0001 (6Z,9Z)-octadecadienoic acid + 0.0001 (6Z,9Z,12Z,15Z,18Z)-TPA + 0.0001 (6Z,9Z,12Z,15Z,18Z,21Z)-THA + 0.0001 (7Z)-octadecenoic acid + 0.0001 (7Z)-tetradecenoic acid + 0.0001 (9E)-tetradecenoic acid + 0.0001 (9Z,12Z,15Z,18Z)-TTA + 0.0001 (9Z,12Z,15Z,18Z,21Z)-TPA + 0.0001 10,13,16,19-docosatetraenoic acid + 0.0001 (10Z,13Z,16Z)-docosatrienoic acid + 0.0001 12,15,18,21-tetracosatetraenoic acid + 0.0001 13,16,19-docosatrienoic acid + 0.0001 7-palmitoleic acid + 0.0001 8,11-eicosadienoic acid + 0.0001 9-eicosenoic acid + 0.0001 9-heptadecylenic acid + 0.0001 adrenic acid + 0.0024 arachidonate + 0.0001 behenic acid + 0.0001 cerotic acid + 0.0001 cis-cetoleic acid + 0.0001 cis-erucic acid + 0.0001 cis-gondoic acid + 0.0208 cis-vaccenic acid + 0.0005 DHA + 0.0013 dihomo-gamma-linolenate + 0.0017 DPA + 0.0001 eicosanoate + 0.0001 elaidate + 0.0013 EPA + 0.0048 gamma-linolenate + 0.0001 heneicosanoic acid + 0.0001 lauric acid + 0.0001 lignocerate + 0.0741 linoleate + 0.0037 linolenate + 0.0001 margaric acid + 0.0001 mead acid + 0.0096 myristic acid + 0.0001 nervonic acid + 0.0001 nonadecylic acid + 0.122 oleate + 0.0001 omega-3-arachidonic acid + 0.64 palmitate + 0.0286 palmitolate + 0.0001 pentadecylic acid + 0.0001 physeteric acid + 0.082 stearate + 0.0028 stearidonic acid + 0.0001 tricosanoic acid + 0.0001 tridecylic acid + 0.0001 ximenic acid in the cytosol. (10Z)-heptadecenoic acid formation, no gene assigned. PMID 16137923.
- fatty acid-LD-PC pool (liver tissue) ⇌ 0.0005 (10Z)-heptadecenoic acid + 0.0005 (11Z,14Z)-eicosadienoic acid + 0.0005 (11Z,14Z,17Z)-eicosatrienoic acid + 0.0005 (13Z)-eicosenoic acid + 0.0005 (13Z)-octadecenoic acid + 0.0005 (13Z,16Z)-docosadienoic acid + 0.0039 (4Z,7Z,10Z,13Z,16Z)-DPA + 0.0005 (6Z,9Z)-octadecadienoic acid + 0.0005 (6Z,9Z,12Z,15Z,18Z)-TPA + 0.0005 (6Z,9Z,12Z,15Z,18Z,21Z)-THA + 0.0005 (7Z)-octadecenoic acid + 0.0005 (7Z)-tetradecenoic acid + 0.0005 (9E)-tetradecenoic acid + 0.0005 (9Z,12Z,15Z,18Z)-TTA + 0.0005 (9Z,12Z,15Z,18Z,21Z)-TPA + 0.0005 10,13,16,19-docosatetraenoic acid + 0.0005 (10Z,13Z,16Z)-docosatrienoic acid + 0.0005 12,15,18,21-tetracosatetraenoic acid + 0.0005 13,16,19-docosatrienoic acid + 0.0005 7-palmitoleic acid + 0.0005 8,11-eicosadienoic acid + 0.0005 9-eicosenoic acid + 0.0005 9-heptadecylenic acid + 0.0011 adrenic acid + 0.0709 arachidonate + 0.0005 behenic acid + 0.0005 cerotic acid + 0.0005 cis-cetoleic acid + 0.0005 cis-erucic acid + 0.0005 cis-gondoic acid + 0.0271 cis-vaccenic acid + 0.0252 DHA + 0.0228 dihomo-gamma-linolenate + 0.0056 DPA + 0.0005 eicosanoate + 0.0005 elaidate + 0.0109 EPA + 0.0036 gamma-linolenate + 0.0005 heneicosanoic acid + 0.0005 lauric acid + 0.0005 lignocerate + 0.2479 linoleate + 0.0047 linolenate + 0.0005 margaric acid + 0.0005 mead acid + 0.0054 myristic acid + 0.0005 nervonic acid + 0.0005 nonadecylic acid + 0.1143 oleate + 0.0178 omega-3-arachidonic acid + 0.2781 palmitate + 0.0105 palmitolate + 0.0005 pentadecylic acid + 0.0005 physeteric acid + 0.1271 stearate + 0.0026 stearidonic acid + 0.0005 tricosanoic acid + 0.0005 tridecylic acid + 0.0005 ximenic acid in the cytosol. (10Z)-heptadecenoic acid formation, no gene assigned. PMID 16137923.
- fatty acid-LD-SM pool (liver tissue) ⇌ 0.002 (10Z)-heptadecenoic acid + 0.002 (11Z,14Z)-eicosadienoic acid + 0.002 (11Z,14Z,17Z)-eicosatrienoic acid + 0.002 (13Z)-eicosenoic acid + 0.002 (13Z)-octadecenoic acid + 0.002 (13Z,16Z)-docosadienoic acid + 0.002 (4Z,7Z,10Z,13Z,16Z)-DPA + 0.002 (6Z,9Z)-octadecadienoic acid + 0.002 (6Z,9Z,12Z,15Z,18Z)-TPA + 0.002 (6Z,9Z,12Z,15Z,18Z,21Z)-THA + 0.002 (7Z)-octadecenoic acid + 0.002 (7Z)-tetradecenoic acid + 0.002 (9E)-tetradecenoic acid + 0.002 (9Z,12Z,15Z,18Z)-TTA + 0.002 (9Z,12Z,15Z,18Z,21Z)-TPA + 0.002 10,13,16,19-docosatetraenoic acid + 0.002 (10Z,13Z,16Z)-docosatrienoic acid + 0.002 12,15,18,21-tetracosatetraenoic acid + 0.002 13,16,19-docosatrienoic acid + 0.002 7-palmitoleic acid + 0.002 8,11-eicosadienoic acid + 0.002 9-eicosenoic acid + 0.002 9-heptadecylenic acid + 0.002 adrenic acid + 0.0136 arachidonate + 0.002 behenic acid + 0.002 cerotic acid + 0.002 cis-cetoleic acid + 0.002 cis-erucic acid + 0.002 cis-gondoic acid + 0.0453 cis-vaccenic acid + 0.003 DHA + 0.002 dihomo-gamma-linolenate + 0.002 DPA + 0.002 eicosanoate + 0.002 elaidate + 0.0068 EPA + 0.002 gamma-linolenate + 0.002 heneicosanoic acid + 0.002 lauric acid + 0.002 lignocerate + 0.025 linoleate + 0.0075 linolenate + 0.002 margaric acid + 0.002 mead acid + 0.011 myristic acid + 0.002 nervonic acid + 0.002 nonadecylic acid + 0.061 oleate + 0.002 omega-3-arachidonic acid + 0.557 palmitate + 0.0358 palmitolate + 0.002 pentadecylic acid + 0.002 physeteric acid + 0.138 stearate + 0.002 stearidonic acid + 0.002 tricosanoic acid + 0.002 tridecylic acid + 0.002 ximenic acid in the cytosol. (10Z)-heptadecenoic acid formation, no gene assigned. PMID 16137923.
- fatty acid pool ⇌ 0.0004 (10Z)-heptadecenoic acid + 0.0004 (11Z,14Z)-eicosadienoic acid + 0.0004 (11Z,14Z,17Z)-eicosatrienoic acid + 0.0004 (13Z)-eicosenoic acid + 0.0004 (13Z)-octadecenoic acid + 0.0004 (13Z,16Z)-docosadienoic acid + 0.0038 (4Z,7Z,10Z,13Z,16Z)-DPA + 0.0004 (6Z,9Z)-octadecadienoic acid + 0.0004 (6Z,9Z,12Z,15Z,18Z)-TPA + 0.0004 (6Z,9Z,12Z,15Z,18Z,21Z)-THA + 0.0004 (7Z)-octadecenoic acid + 0.0004 (7Z)-tetradecenoic acid + 0.0004 (9E)-tetradecenoic acid + 0.0004 (9Z,12Z,15Z,18Z)-TTA + 0.0004 (9Z,12Z,15Z,18Z,21Z)-TPA + 0.0004 10,13,16,19-docosatetraenoic acid + 0.0004 (10Z,13Z,16Z)-docosatrienoic acid + 0.0004 12,15,18,21-tetracosatetraenoic acid + 0.0004 13,16,19-docosatrienoic acid + 0.0004 7-palmitoleic acid + 0.0004 8,11-eicosadienoic acid + 0.0004 9-eicosenoic acid + 0.0004 9-heptadecylenic acid + 0.0014 adrenic acid + 0.1083 arachidonate + 0.0004 behenic acid + 0.0004 cerotic acid + 0.0004 cis-cetoleic acid + 0.0004 cis-erucic acid + 0.0004 cis-gondoic acid + 0.025 cis-vaccenic acid + 0.0278 DHA + 0.0215 dihomo-gamma-linolenate + 0.0059 DPA + 0.0004 eicosanoate + 0.0004 elaidate + 0.0116 EPA + 0.0029 gamma-linolenate + 0.0004 heneicosanoic acid + 0.0004 lauric acid + 0.0004 lignocerate + 0.1915 linoleate + 0.0084 linolenate + 0.0004 margaric acid + 0.0004 mead acid + 0.0133 myristic acid + 0.0004 nervonic acid + 0.0004 nonadecylic acid + 0.1545 oleate + 0.0115 omega-3-arachidonic acid + 0.222 palmitate + 0.0219 palmitolate + 0.0004 pentadecylic acid + 0.0004 physeteric acid + 0.1498 stearate + 0.0025 stearidonic acid + 0.0004 tricosanoic acid + 0.0004 tridecylic acid + 0.0004 ximenic acid in the cytosol. Fatty acid pool formation and breakdown, no gene assigned.
- fatty acid-LD-TG2 pool (liver tissue) → 0.0001 (10Z)-heptadecenoic acid + 0.0001 (11Z,14Z)-eicosadienoic acid + 0.0001 (11Z,14Z,17Z)-eicosatrienoic acid + 0.0001 (13Z)-eicosenoic acid + 0.0001 (13Z)-octadecenoic acid + 0.0001 (13Z,16Z)-docosadienoic acid + 0.0016 (4Z,7Z,10Z,13Z,16Z)-DPA + 0.0001 (6Z,9Z)-octadecadienoic acid + 0.0001 (6Z,9Z,12Z,15Z,18Z)-TPA + 0.0001 (6Z,9Z,12Z,15Z,18Z,21Z)-THA + 0.0001 (7Z)-octadecenoic acid + 0.0001 (7Z)-tetradecenoic acid + 0.0001 (9E)-tetradecenoic acid + 0.0001 (9Z,12Z,15Z,18Z)-TTA + 0.0001 (9Z,12Z,15Z,18Z,21Z)-TPA + 0.0001 10,13,16,19-docosatetraenoic acid + 0.0001 (10Z,13Z,16Z)-docosatrienoic acid + 0.0001 12,15,18,21-tetracosatetraenoic acid + 0.0001 13,16,19-docosatrienoic acid + 0.0001 7-palmitoleic acid + 0.0001 8,11-eicosadienoic acid + 0.0001 9-eicosenoic acid + 0.0001 9-heptadecylenic acid + 0.0032 adrenic acid + 0.0521 arachidonate + 0.0001 behenic acid + 0.0001 cerotic acid + 0.0001 cis-cetoleic acid + 0.0001 cis-erucic acid + 0.0001 cis-gondoic acid + 0.0217 cis-vaccenic acid + 0.0081 DHA + 0.0023 dihomo-gamma-linolenate + 0.0018 DPA + 0.0001 eicosanoate + 0.0001 elaidate + 0.0003 EPA + 0.003 gamma-linolenate + 0.0001 heneicosanoic acid + 0.0001 lauric acid + 0.0001 lignocerate + 0.281 linoleate + 0.0119 linolenate + 0.0001 margaric acid + 0.0001 mead acid + 0.0024 myristic acid + 0.0001 nervonic acid + 0.0001 nonadecylic acid + 0.4226 oleate + 0.0001 omega-3-arachidonic acid + 0.12 palmitate + 0.0229 palmitolate + 0.0001 pentadecylic acid + 0.0001 physeteric acid + 0.0384 stearate + 0.0025 stearidonic acid + 0.0001 tricosanoic acid + 0.0001 tridecylic acid + 0.0001 ximenic acid in the cytosol. (10Z)-heptadecenoic acid formation, no gene assigned. PMID 16137923.
- fatty acid-LD-TG3 pool (liver tissue) → 0.0001 (10Z)-heptadecenoic acid + 0.0001 (11Z,14Z)-eicosadienoic acid + 0.0001 (11Z,14Z,17Z)-eicosatrienoic acid + 0.0001 (13Z)-eicosenoic acid + 0.0001 (13Z)-octadecenoic acid + 0.0001 (13Z,16Z)-docosadienoic acid + 0.0011 (4Z,7Z,10Z,13Z,16Z)-DPA + 0.0001 (6Z,9Z)-octadecadienoic acid + 0.0001 (6Z,9Z,12Z,15Z,18Z)-TPA + 0.0001 (6Z,9Z,12Z,15Z,18Z,21Z)-THA + 0.0001 (7Z)-octadecenoic acid + 0.0001 (7Z)-tetradecenoic acid + 0.0001 (9E)-tetradecenoic acid + 0.0001 (9Z,12Z,15Z,18Z)-TTA + 0.0001 (9Z,12Z,15Z,18Z,21Z)-TPA + 0.0001 10,13,16,19-docosatetraenoic acid + 0.0001 (10Z,13Z,16Z)-docosatrienoic acid + 0.0001 12,15,18,21-tetracosatetraenoic acid + 0.0001 13,16,19-docosatrienoic acid + 0.0001 7-palmitoleic acid + 0.0001 8,11-eicosadienoic acid + 0.0001 9-eicosenoic acid + 0.0001 9-heptadecylenic acid + 0.0022 adrenic acid + 0.0264 arachidonate + 0.0001 behenic acid + 0.0001 cerotic acid + 0.0001 cis-cetoleic acid + 0.0001 cis-erucic acid + 0.0001 cis-gondoic acid + 0.0194 cis-vaccenic acid + 0.0221 DHA + 0.0141 dihomo-gamma-linolenate + 0.0038 DPA + 0.0001 eicosanoate + 0.0001 elaidate + 0.0035 EPA + 0.0081 gamma-linolenate + 0.0001 heneicosanoic acid + 0.0001 lauric acid + 0.0001 lignocerate + 0.278 linoleate + 0.0023 linolenate + 0.0001 margaric acid + 0.0001 mead acid + 0.003 myristic acid + 0.0001 nervonic acid + 0.0001 nonadecylic acid + 0.4519 oleate + 0.0001 omega-3-arachidonic acid + 0.0849 palmitate + 0.014 palmitolate + 0.0001 pentadecylic acid + 0.0001 physeteric acid + 0.0584 stearate + 0.0026 stearidonic acid + 0.0001 tricosanoic acid + 0.0001 tridecylic acid + 0.0001 ximenic acid in the cytosol. (10Z)-heptadecenoic acid formation, no gene assigned. PMID 16137923.
- fatty acid-LD-PE pool (liver tissue) → 0.0005 (10Z)-heptadecenoic acid + 0.0005 (11Z,14Z)-eicosadienoic acid + 0.0005 (11Z,14Z,17Z)-eicosatrienoic acid + 0.0005 (13Z)-eicosenoic acid + 0.0005 (13Z)-octadecenoic acid + 0.0005 (13Z,16Z)-docosadienoic acid + 0.0052 (4Z,7Z,10Z,13Z,16Z)-DPA + 0.0005 (6Z,9Z)-octadecadienoic acid + 0.0005 (6Z,9Z,12Z,15Z,18Z)-TPA + 0.0005 (6Z,9Z,12Z,15Z,18Z,21Z)-THA + 0.0005 (7Z)-octadecenoic acid + 0.0005 (7Z)-tetradecenoic acid + 0.0005 (9E)-tetradecenoic acid + 0.0005 (9Z,12Z,15Z,18Z)-TTA + 0.0005 (9Z,12Z,15Z,18Z,21Z)-TPA + 0.0005 10,13,16,19-docosatetraenoic acid + 0.0005 (10Z,13Z,16Z)-docosatrienoic acid + 0.0005 12,15,18,21-tetracosatetraenoic acid + 0.0005 13,16,19-docosatrienoic acid + 0.0005 7-palmitoleic acid + 0.0005 8,11-eicosadienoic acid + 0.0005 9-eicosenoic acid + 0.0005 9-heptadecylenic acid + 0.0007 adrenic acid + 0.2125 arachidonate + 0.0005 behenic acid + 0.0005 cerotic acid + 0.0005 cis-cetoleic acid + 0.0005 cis-erucic acid + 0.0005 cis-gondoic acid + 0.0285 cis-vaccenic acid + 0.0459 DHA + 0.0411 dihomo-gamma-linolenate + 0.0067 DPA + 0.0005 eicosanoate + 0.0005 elaidate + 0.0221 EPA + 0.0011 gamma-linolenate + 0.0005 heneicosanoic acid + 0.0005 lauric acid + 0.0005 lignocerate + 0.1312 linoleate + 0.0166 linolenate + 0.0005 margaric acid + 0.0005 mead acid + 0.0319 myristic acid + 0.0005 nervonic acid + 0.0005 nonadecylic acid + 0.0619 oleate + 0.0163 omega-3-arachidonic acid + 0.1243 palmitate + 0.0327 palmitolate + 0.0005 pentadecylic acid + 0.0005 physeteric acid + 0.1983 stearate + 0.0025 stearidonic acid + 0.0005 tricosanoic acid + 0.0005 tridecylic acid + 0.0005 ximenic acid in the cytosol. (10Z)-heptadecenoic acid formation, no gene assigned. PMID 16137923.
- fatty acid-LD-PS pool (liver tissue) → 0.0005 (10Z)-heptadecenoic acid + 0.0005 (11Z,14Z)-eicosadienoic acid + 0.0005 (11Z,14Z,17Z)-eicosatrienoic acid + 0.0005 (13Z)-eicosenoic acid + 0.0005 (13Z)-octadecenoic acid + 0.0005 (13Z,16Z)-docosadienoic acid + 0.0055 (4Z,7Z,10Z,13Z,16Z)-DPA + 0.0005 (6Z,9Z)-octadecadienoic acid + 0.0005 (6Z,9Z,12Z,15Z,18Z)-TPA + 0.0005 (6Z,9Z,12Z,15Z,18Z,21Z)-THA + 0.0005 (7Z)-octadecenoic acid + 0.0005 (7Z)-tetradecenoic acid + 0.0005 (9E)-tetradecenoic acid + 0.0005 (9Z,12Z,15Z,18Z)-TTA + 0.0005 (9Z,12Z,15Z,18Z,21Z)-TPA + 0.0005 10,13,16,19-docosatetraenoic acid + 0.0005 (10Z,13Z,16Z)-docosatrienoic acid + 0.0005 12,15,18,21-tetracosatetraenoic acid + 0.0005 13,16,19-docosatrienoic acid + 0.0005 7-palmitoleic acid + 0.0005 8,11-eicosadienoic acid + 0.0005 9-eicosenoic acid + 0.0005 9-heptadecylenic acid + 0.0043 adrenic acid + 0.2005 arachidonate + 0.0005 behenic acid + 0.0005 cerotic acid + 0.0005 cis-cetoleic acid + 0.0005 cis-erucic acid + 0.0005 cis-gondoic acid + 0.0131 cis-vaccenic acid + 0.0931 DHA + 0.0089 dihomo-gamma-linolenate + 0.0329 DPA + 0.0005 eicosanoate + 0.0005 elaidate + 0.0286 EPA + 0.0011 gamma-linolenate + 0.0005 heneicosanoic acid + 0.0005 lauric acid + 0.0005 lignocerate + 0.0177 linoleate + 0.0035 linolenate + 0.0005 margaric acid + 0.0005 mead acid + 0.0055 myristic acid + 0.0005 nervonic acid + 0.0005 nonadecylic acid + 0.0323 oleate + 0.0174 omega-3-arachidonic acid + 0.0337 palmitate + 0.0058 palmitolate + 0.0005 pentadecylic acid + 0.0005 physeteric acid + 0.4731 stearate + 0.0025 stearidonic acid + 0.0005 tricosanoic acid + 0.0005 tridecylic acid + 0.0005 ximenic acid in the cytosol. (10Z)-heptadecenoic acid formation, no gene assigned. PMID 16137923.
- fatty acid-LD-PI pool (liver tissue) → 0.0005 (10Z)-heptadecenoic acid + 0.0005 (11Z,14Z)-eicosadienoic acid + 0.0005 (11Z,14Z,17Z)-eicosatrienoic acid + 0.0005 (13Z)-eicosenoic acid + 0.0005 (13Z)-octadecenoic acid + 0.0005 (13Z,16Z)-docosadienoic acid + 0.0124 (4Z,7Z,10Z,13Z,16Z)-DPA + 0.0005 (6Z,9Z)-octadecadienoic acid + 0.0005 (6Z,9Z,12Z,15Z,18Z)-TPA + 0.0005 (6Z,9Z,12Z,15Z,18Z,21Z)-THA + 0.0005 (7Z)-octadecenoic acid + 0.0005 (7Z)-tetradecenoic acid + 0.0005 (9E)-tetradecenoic acid + 0.0005 (9Z,12Z,15Z,18Z)-TTA + 0.0005 (9Z,12Z,15Z,18Z,21Z)-TPA + 0.0005 10,13,16,19-docosatetraenoic acid + 0.0005 (10Z,13Z,16Z)-docosatrienoic acid + 0.0005 12,15,18,21-tetracosatetraenoic acid + 0.0005 13,16,19-docosatrienoic acid + 0.0005 7-palmitoleic acid + 0.0005 8,11-eicosadienoic acid + 0.0005 9-eicosenoic acid + 0.0005 9-heptadecylenic acid + 0.0031 adrenic acid + 0.2118 arachidonate + 0.0005 behenic acid + 0.0005 cerotic acid + 0.0005 cis-cetoleic acid + 0.0005 cis-erucic acid + 0.0005 cis-gondoic acid + 0.0266 cis-vaccenic acid + 0.0269 DHA + 0.0228 dihomo-gamma-linolenate + 0.0101 DPA + 0.0005 eicosanoate + 0.0005 elaidate + 0.0043 EPA + 0.0012 gamma-linolenate + 0.0005 heneicosanoic acid + 0.0005 lauric acid + 0.0005 lignocerate + 0.0678 linoleate + 0.0019 linolenate + 0.0005 margaric acid + 0.0005 mead acid + 0.0056 myristic acid + 0.0005 nervonic acid + 0.0005 nonadecylic acid + 0.136 oleate + 0.0179 omega-3-arachidonic acid + 0.0678 palmitate + 0.0053 palmitolate + 0.0005 pentadecylic acid + 0.0005 physeteric acid + 0.3553 stearate + 0.0027 stearidonic acid + 0.0005 tricosanoic acid + 0.0005 tridecylic acid + 0.0005 ximenic acid in the cytosol. (10Z)-heptadecenoic acid formation, no gene assigned. PMID 16137923.
- 4(R)-hydroxy-dodec-(6Z)-enoate + CoA → (2E)-dodecenoyl-CoA + H+ + O2 in the mitochondria. (2E)-dodecenoyl-CoA formation, no gene assigned.
- 4(S)-hydroxy-dodec-(6Z)-enoate + CoA → (2E)-dodecenoyl-CoA + H+ + O2 in the mitochondria. (2E)-dodecenoyl-CoA formation, no gene assigned.
- HDL remnant → 2 apoA1 + 30 H+ + 90 PC-LD pool + 25 PE-LD pool + 30 PS-LD pool + 75 SM pool in the lysosome. apoA1 formation, no gene assigned.
- 2 apoA1 + 20 cholesterol + 160 cholesterol-ester pool + 30 H+ + 90 PC-LD pool + 25 PE-LD pool + 30 PS-LD pool + 75 SM pool → HDL in the endoplasmic reticulum. HDL formation, no gene assigned.
- LDL remnant → 25 2-lysolecithin pool + apoB100 + 110 CDP-diacylglycerol-LD-PI pool + 220 H+ + 425 PC-LD pool + 30 PE-LD pool + 160 SM pool in the lysosome. 2-lysolecithin pool formation, no gene assigned.
- 25 2-lysolecithin pool + apoB100 + 110 CDP-diacylglycerol-LD-PI pool + 680 cholesterol + 1515 cholesterol-ester pool + 220 H+ + 425 PC-LD pool + 30 PE-LD pool + 160 SM pool → LDL in the endoplasmic reticulum. LDL formation, no gene assigned.
- VLDL remnant → 165 2-lysolecithin pool + apoB100 + 7 apoE + 500 cholesterol + 1645 cholesterol-ester pool + H+ + 2165 PC-LD pool + 185 PE-LD pool + PI pool + 755 SM pool in the lysosome. 2-lysolecithin pool formation, no gene assigned.
- cholesterol-ester pool ⇌ 0.0004 cholesterol-ester-10,13,16,19-docosa + 0.0004 cholesterol-ester-10,13,16-docosa + 0.0004 cholesterol-ester-10-hepta + 0.0004 cholesterol-ester-11,14,17-eico + 0.0004 cholesterol-ester-11,14-eicosa + 0.0004 cholesterol-ester-11-docose + 0.0004 cholesterol-ester-11-eico + 0.0004 cholesterol-ester-12,15,18,21-tetracosa + 0.0004 cholesterol-ester-13,16,19-doco + 0.0004 cholesterol-ester-13,16-docosa + 0.0004 cholesterol-ester-13-docose + 0.0004 cholesterol-ester-13-eicose + 0.0004 cholesterol-ester-13-octade + 0.0004 cholesterol-ester-15-tetra + 0.0278 cholesterol-ester-4,7,10,13,16,19-doco + 0.0038 cholesterol-ester-4,7,10,13,16-docosa + 0.0116 cholesteryl (5Z,8Z,11Z,14Z,17Z)-eicosapentaenoate + 0.0004 cholesterol-ester-5,8,11-eico + 0.0004 cholesterol-ester-5-tetra + 0.0004 cholesterol-ester-6,9,12,15,18,21-tetra + 0.0004 cholesterol-ester-6,9,12,15,18-tetraco + 0.0025 cholesterol-ester-6,9,12,15-octa + 0.0004 cholesterol-ester-6,9-octa + 0.0059 cholesterol-ester-7,10,13,16,19-docosa + 0.0014 cholesterol-ester-7,10,13,16-docosa + 0.0004 cholesterol-ester-7-hexa + 0.0004 cholesterol-ester-7-octade + 0.0004 cholesterol-ester-7-tetrade + 0.0115 cholesterol-ester-8,11,14,17-eico + 0.0004 cholesterol-ester-8,11-eico + 0.0004 cholesterol-ester-9,12,15,18,21-tetra + 0.0004 cholesterol-ester-9,12,15,18-tetraco + 0.0004 cholesterol-ester-9-eicose + 0.0004 cholesterol-ester-9-heptade + 0.0004 cholesterol-ester-9-octa + 0.0004 cholesterol-ester-9-tetrade + 0.1083 cholesterol-ester-arach + 0.025 cholesterol-ester-cis-vac + 0.0215 cholesterol-ester-dihomo-gamma + 0.0004 cholesterol-ester-docosa + 0.0004 cholesterol-ester-eico + 0.0029 cholesterol-ester-gamma-lin + 0.0004 cholesterol-ester-heneico + 0.0004 cholesterol-ester-hepta + 0.0004 cholesterol-ester-hexacosa + 0.0004 cholesterol-ester-hexecose + 0.0004 cholesterol-ester-laur + 0.1915 cholesterol-ester-lin + 0.0084 cholesterol-ester-linolen + 0.0133 cholesterol-ester-myrist + 0.0004 cholesterol-ester-nanode + 0.1545 cholesterol-ester-ol + 0.222 cholesterol-ester-palm + 0.0219 cholesterol-ester-palmn + 0.0004 cholesterol-ester-penta + 0.1498 cholesterol-ester-stea + 0.0004 cholesterol-ester-tetraco + 0.0004 cholesterol-ester-trico + 0.0004 cholesterol-ester-tridec in the lysosome. cholesterol-ester pool formation and breakdown, no gene assigned.
- 165 2-lysolecithin pool + apoB100 + 7 apoE + 500 cholesterol + 1645 cholesterol-ester pool + H+ + 2165 PC-LD pool + 185 PE-LD pool + PI pool + 755 SM pool + 10385 TAG-VLDL pool → VLDL in the endoplasmic reticulum. VLDL formation, no gene assigned.
- chylomicron remnant → 2-lysolecithin pool + apoB48 + apoE + 2 cholesterol + 3 cholesterol-ester pool + 2 H+ + PC-LD pool + PE-LD pool + PI pool + PS-LD pool + SM pool + 90 TAG-chylomicron pool in the lysosome. 2-lysolecithin pool formation, no gene assigned.
- fatty acid-LD-PC pool (liver tissue) → 0.0005 (10Z)-heptadecenoic acid + 0.0005 (11Z,14Z)-eicosadienoic acid + 0.0005 (11Z,14Z,17Z)-eicosatrienoic acid + 0.0005 (13Z)-eicosenoic acid + 0.0005 (13Z)-octadecenoic acid + 0.0005 (13Z,16Z)-docosadienoic acid + 0.0039 (4Z,7Z,10Z,13Z,16Z)-DPA + 0.0005 (6Z,9Z)-octadecadienoic acid + 0.0005 (6Z,9Z,12Z,15Z,18Z)-TPA + 0.0005 (6Z,9Z,12Z,15Z,18Z,21Z)-THA + 0.0005 (7Z)-octadecenoic acid + 0.0005 (7Z)-tetradecenoic acid + 0.0005 (9E)-tetradecenoic acid + 0.0005 (9Z,12Z,15Z,18Z)-TTA + 0.0005 (9Z,12Z,15Z,18Z,21Z)-TPA + 0.0005 10,13,16,19-docosatetraenoic acid + 0.0005 (10Z,13Z,16Z)-docosatrienoic acid + 0.0005 12,15,18,21-tetracosatetraenoic acid + 0.0005 13,16,19-docosatrienoic acid + 0.0005 7-palmitoleic acid + 0.0005 8,11-eicosadienoic acid + 0.0005 9-eicosenoic acid + 0.0005 9-heptadecylenic acid + 0.0011 adrenic acid + 0.0709 arachidonate + 0.0005 behenic acid + 0.0005 cerotic acid + 0.0005 cis-cetoleic acid + 0.0005 cis-erucic acid + 0.0005 cis-gondoic acid + 0.0271 cis-vaccenic acid + 0.0252 DHA + 0.0228 dihomo-gamma-linolenate + 0.0056 DPA + 0.0005 eicosanoate + 0.0005 elaidate + 0.0109 EPA + 0.0036 gamma-linolenate + 0.0005 heneicosanoic acid + 0.0005 lauric acid + 0.0005 lignocerate + 0.2479 linoleate + 0.0047 linolenate + 0.0005 margaric acid + 0.0005 mead acid + 0.0054 myristic acid + 0.0005 nervonic acid + 0.0005 nonadecylic acid + 0.1143 oleate + 0.0178 omega-3-arachidonic acid + 0.2781 palmitate + 0.0105 palmitolate + 0.0005 pentadecylic acid + 0.0005 physeteric acid + 0.1271 stearate + 0.0026 stearidonic acid + 0.0005 tricosanoic acid + 0.0005 tridecylic acid + 0.0005 ximenic acid in the endoplasmic reticulum. (10Z)-heptadecenoic acid formation, no gene assigned. PMID 16137923.
- fatty acid pool ⇌ 0.0004 (10Z)-heptadecenoic acid + 0.0004 (11Z,14Z)-eicosadienoic acid + 0.0004 (11Z,14Z,17Z)-eicosatrienoic acid + 0.0004 (13Z)-eicosenoic acid + 0.0004 (13Z)-octadecenoic acid + 0.0004 (13Z,16Z)-docosadienoic acid + 0.0038 (4Z,7Z,10Z,13Z,16Z)-DPA + 0.0004 (6Z,9Z)-octadecadienoic acid + 0.0004 (6Z,9Z,12Z,15Z,18Z)-TPA + 0.0004 (6Z,9Z,12Z,15Z,18Z,21Z)-THA + 0.0004 (7Z)-octadecenoic acid + 0.0004 (7Z)-tetradecenoic acid + 0.0004 (9E)-tetradecenoic acid + 0.0004 (9Z,12Z,15Z,18Z)-TTA + 0.0004 (9Z,12Z,15Z,18Z,21Z)-TPA + 0.0004 10,13,16,19-docosatetraenoic acid + 0.0004 (10Z,13Z,16Z)-docosatrienoic acid + 0.0004 12,15,18,21-tetracosatetraenoic acid + 0.0004 13,16,19-docosatrienoic acid + 0.0004 7-palmitoleic acid + 0.0004 8,11-eicosadienoic acid + 0.0004 9-eicosenoic acid + 0.0004 9-heptadecylenic acid + 0.0014 adrenic acid + 0.1083 arachidonate + 0.0004 behenic acid + 0.0004 cerotic acid + 0.0004 cis-cetoleic acid + 0.0004 cis-erucic acid + 0.0004 cis-gondoic acid + 0.025 cis-vaccenic acid + 0.0278 DHA + 0.0215 dihomo-gamma-linolenate + 0.0059 DPA + 0.0004 eicosanoate + 0.0004 elaidate + 0.0116 EPA + 0.0029 gamma-linolenate + 0.0004 heneicosanoic acid + 0.0004 lauric acid + 0.0004 lignocerate + 0.1915 linoleate + 0.0084 linolenate + 0.0004 margaric acid + 0.0004 mead acid + 0.0133 myristic acid + 0.0004 nervonic acid + 0.0004 nonadecylic acid + 0.1545 oleate + 0.0115 omega-3-arachidonic acid + 0.222 palmitate + 0.0219 palmitolate + 0.0004 pentadecylic acid + 0.0004 physeteric acid + 0.1498 stearate + 0.0025 stearidonic acid + 0.0004 tricosanoic acid + 0.0004 tridecylic acid + 0.0004 ximenic acid in the endoplasmic reticulum. Fatty acid pool formation and breakdown, no gene assigned.
- TAG-extraction → 0.5 TAG-chylomicron pool + 0.5 TAG-VLDL pool in the extracellular. TAG-chylomicron pool formation, no gene assigned.
- 1-acylglycerol-3P pool ⇌ 0.0004 1-acylglycerol-3P-10,13,16,19-doco + 0.0004 1-acylglycerol-3P-10,13,16-docosa + 0.0004 1-acylglycerol-3P-10-heptade + 0.0004 1-acylglycerol-3P-11,14,17-eico + 0.0004 1-acylglycerol-3P-11,14-eicosa + 0.0004 1-acylglycerol-3P-11-docose + 0.0004 1-acylglycerol-3P-11-eico + 0.0004 1-acylglycerol-3P-12,15,18,21-tetra + 0.0004 1-acylglycerol-3P-13,16,19-doco + 0.0004 1-acylglycerol-3P-13,16-docosa + 0.0004 1-acylglycerol-3P-13-docose + 0.0004 1-acylglycerol-3P-13-eicose + 0.0004 1-acylglycerol-3P-13-octade + 0.0004 1-acylglycerol-3P-15-tetra + 0.0278 1-acylglycerol-3P-4,7,10,13,16,19-doco + 0.0038 1-acylglycerol-3P-4,7,10,13,16-docosa + 0.0116 1-acylglycerol-3P-5,8,11,14,17-eico + 0.0004 1-acylglycerol-3P-5,8,11-eico + 0.0004 1-acylglycerol-3P-5-tetrade + 0.0004 1-acylglycerol-3P-6,9,12,15,18,21-tetra + 0.0004 1-acylglycerol-3P-6,9,12,15,18-tetraco + 0.0025 1-acylglycerol-3P-6,9,12,15-octa + 0.0004 1-acylglycerol-3P-6,9-octa + 0.0059 1-acylglycerol-3P-7,10,13,16,19-docosa + 0.0014 1-acylglycerol-3P-7,10,13,16-docosa + 0.0004 1-acylglycerol-3P-7-hexade + 0.0004 1-acylglycerol-3P-7-octade + 0.0004 1-acylglycerol-3P-7-tetrade + 0.0115 1-acylglycerol-3P-8,11,14,17-eico + 0.0004 1-acylglycerol-3P-8,11-eico + 0.0004 1-acylglycerol-3P-9,12,15,18,21-tetra + 0.0004 1-acylglycerol-3P-9,12,15,18-tetraco + 0.0004 1-acylglycerol-3P-9-eicose + 0.0004 1-acylglycerol-3P-9-heptade + 0.0004 1-acylglycerol-3P-9-octade + 0.0004 1-acylglycerol-3P-9-tetrade + 0.1083 1-acylglycerol-3P-arach + 0.025 1-acylglycerol-3P-cis-vac + 0.0215 1-acylglycerol-3P-dihomo-gamma + 0.0004 1-acylglycerol-3P-docosa + 0.0004 1-acylglycerol-3P-eico + 0.0029 1-acylglycerol-3P-gamma-lin + 0.0004 1-acylglycerol-3P-heneico + 0.0004 1-acylglycerol-3P-heptade + 0.0004 1-acylglycerol-3P-hexacosa + 0.0004 1-acylglycerol-3P-hexecose + 0.0004 1-acylglycerol-3P-laur + 0.1915 1-acylglycerol-3P-lin + 0.0084 1-acylglycerol-3P-linolen + 0.0133 1-acylglycerol-3P-myrist + 0.0004 1-acylglycerol-3P-nanode + 0.1545 1-acylglycerol-3P-ol + 0.222 1-acylglycerol-3P-palm + 0.0219 1-acylglycerol-3P-palmn + 0.0004 1-acylglycerol-3P-pentade + 0.1498 1-acylglycerol-3P-stea + 0.0004 1-acylglycerol-3P-tetraco + 0.0004 1-acylglycerol-3P-trico + 0.0004 1-acylglycerol-3P-tridec in the cytosol. 1-acylglycerol-3-phosphate pool formation and breakdown, no gene assigned.
- 0.0001 1-acylglycerol-3P-10,13,16,19-doco + 0.0001 1-acylglycerol-3P-10,13,16-docosa + 0.0001 1-acylglycerol-3P-10-heptade + 0.0001 1-acylglycerol-3P-11,14,17-eico + 0.0001 1-acylglycerol-3P-11,14-eicosa + 0.0001 1-acylglycerol-3P-11-docose + 0.0001 1-acylglycerol-3P-11-eico + 0.0001 1-acylglycerol-3P-12,15,18,21-tetra + 0.0001 1-acylglycerol-3P-13,16,19-doco + 0.0001 1-acylglycerol-3P-13,16-docosa + 0.0001 1-acylglycerol-3P-13-docose + 0.0001 1-acylglycerol-3P-13-eicose + 0.0001 1-acylglycerol-3P-13-octade + 0.0001 1-acylglycerol-3P-15-tetra + 0.0005 1-acylglycerol-3P-4,7,10,13,16,19-doco + 0.0001 1-acylglycerol-3P-4,7,10,13,16-docosa + 0.0013 1-acylglycerol-3P-5,8,11,14,17-eico + 0.0001 1-acylglycerol-3P-5,8,11-eico + 0.0001 1-acylglycerol-3P-5-tetrade + 0.0001 1-acylglycerol-3P-6,9,12,15,18,21-tetra + 0.0001 1-acylglycerol-3P-6,9,12,15,18-tetraco + 0.0028 1-acylglycerol-3P-6,9,12,15-octa + 0.0001 1-acylglycerol-3P-6,9-octa + 0.0017 1-acylglycerol-3P-7,10,13,16,19-docosa + 0.0001 1-acylglycerol-3P-7,10,13,16-docosa + 0.0286 1-acylglycerol-3P-7-hexade + 0.0001 1-acylglycerol-3P-7-octade + 0.0001 1-acylglycerol-3P-7-tetrade + 0.0001 1-acylglycerol-3P-8,11,14,17-eico + 0.0001 1-acylglycerol-3P-8,11-eico + 0.0001 1-acylglycerol-3P-9,12,15,18,21-tetra + 0.0001 1-acylglycerol-3P-9,12,15,18-tetraco + 0.0001 1-acylglycerol-3P-9-eicose + 0.0001 1-acylglycerol-3P-9-heptade + 0.0001 1-acylglycerol-3P-9-octade + 0.0001 1-acylglycerol-3P-9-tetrade + 0.0024 1-acylglycerol-3P-arach + 0.0208 1-acylglycerol-3P-cis-vac + 0.0013 1-acylglycerol-3P-dihomo-gamma + 0.0001 1-acylglycerol-3P-docosa + 0.0001 1-acylglycerol-3P-eico + 0.0048 1-acylglycerol-3P-gamma-lin + 0.0001 1-acylglycerol-3P-heneico + 0.0001 1-acylglycerol-3P-heptade + 0.0001 1-acylglycerol-3P-hexacosa + 0.0001 1-acylglycerol-3P-hexecose + 0.0001 1-acylglycerol-3P-laur + 0.0741 1-acylglycerol-3P-lin + 0.0037 1-acylglycerol-3P-linolen + 0.0096 1-acylglycerol-3P-myrist + 0.0001 1-acylglycerol-3P-nanode + 0.122 1-acylglycerol-3P-ol + 0.64 1-acylglycerol-3P-palm + 0.0001 1-acylglycerol-3P-palmn + 0.0001 1-acylglycerol-3P-pentade + 0.082 1-acylglycerol-3P-stea + 0.0001 1-acylglycerol-3P-tetraco + 0.0001 1-acylglycerol-3P-trico + 0.0001 1-acylglycerol-3P-tridec → 1-acylglycerol-3P-LD-TG1 pool (liver tissue) in the cytosol. 1-acylglycerol-3P-LD-TG1 pool (liver tissue) formation, no gene assigned. PMID 16137923.
- 0.0005 1-acylglycerol-3P-10,13,16,19-doco + 0.0005 1-acylglycerol-3P-10,13,16-docosa + 0.0005 1-acylglycerol-3P-10-heptade + 0.0005 1-acylglycerol-3P-11,14,17-eico + 0.0005 1-acylglycerol-3P-11,14-eicosa + 0.0005 1-acylglycerol-3P-11-docose + 0.0005 1-acylglycerol-3P-11-eico + 0.0005 1-acylglycerol-3P-12,15,18,21-tetra + 0.0005 1-acylglycerol-3P-13,16,19-doco + 0.0005 1-acylglycerol-3P-13,16-docosa + 0.0005 1-acylglycerol-3P-13-docose + 0.0005 1-acylglycerol-3P-13-eicose + 0.0005 1-acylglycerol-3P-13-octade + 0.0005 1-acylglycerol-3P-15-tetra + 0.0252 1-acylglycerol-3P-4,7,10,13,16,19-doco + 0.0039 1-acylglycerol-3P-4,7,10,13,16-docosa + 0.0109 1-acylglycerol-3P-5,8,11,14,17-eico + 0.0005 1-acylglycerol-3P-5,8,11-eico + 0.0005 1-acylglycerol-3P-5-tetrade + 0.0005 1-acylglycerol-3P-6,9,12,15,18,21-tetra + 0.0005 1-acylglycerol-3P-6,9,12,15,18-tetraco + 0.0026 1-acylglycerol-3P-6,9,12,15-octa + 0.0005 1-acylglycerol-3P-6,9-octa + 0.0056 1-acylglycerol-3P-7,10,13,16,19-docosa + 0.0011 1-acylglycerol-3P-7,10,13,16-docosa + 0.0105 1-acylglycerol-3P-7-hexade + 0.0005 1-acylglycerol-3P-7-octade + 0.0005 1-acylglycerol-3P-7-tetrade + 0.0178 1-acylglycerol-3P-8,11,14,17-eico + 0.0005 1-acylglycerol-3P-8,11-eico + 0.0005 1-acylglycerol-3P-9,12,15,18,21-tetra + 0.0005 1-acylglycerol-3P-9,12,15,18-tetraco + 0.0005 1-acylglycerol-3P-9-eicose + 0.0005 1-acylglycerol-3P-9-heptade + 0.0005 1-acylglycerol-3P-9-octade + 0.0005 1-acylglycerol-3P-9-tetrade + 0.0709 1-acylglycerol-3P-arach + 0.0271 1-acylglycerol-3P-cis-vac + 0.0228 1-acylglycerol-3P-dihomo-gamma + 0.0005 1-acylglycerol-3P-docosa + 0.0005 1-acylglycerol-3P-eico + 0.0036 1-acylglycerol-3P-gamma-lin + 0.0005 1-acylglycerol-3P-heneico + 0.0005 1-acylglycerol-3P-heptade + 0.0005 1-acylglycerol-3P-hexacosa + 0.0005 1-acylglycerol-3P-hexecose + 0.0005 1-acylglycerol-3P-laur + 0.2479 1-acylglycerol-3P-lin + 0.0047 1-acylglycerol-3P-linolen + 0.0054 1-acylglycerol-3P-myrist + 0.0005 1-acylglycerol-3P-nanode + 0.1143 1-acylglycerol-3P-ol + 0.2781 1-acylglycerol-3P-palm + 0.0005 1-acylglycerol-3P-palmn + 0.0005 1-acylglycerol-3P-pentade + 0.1271 1-acylglycerol-3P-stea + 0.0005 1-acylglycerol-3P-tetraco + 0.0005 1-acylglycerol-3P-trico + 0.0005 1-acylglycerol-3P-tridec → 1-acylglycerol-3P-LD-PC pool (liver tissue) in the cytosol. 1-acylglycerol-3P-LD-PC pool (liver tissue) formation, no gene assigned. PMID 16137924.
- 0.0005 1-acylglycerol-3P-10,13,16,19-doco + 0.0005 1-acylglycerol-3P-10,13,16-docosa + 0.0005 1-acylglycerol-3P-10-heptade + 0.0005 1-acylglycerol-3P-11,14,17-eico + 0.0005 1-acylglycerol-3P-11,14-eicosa + 0.0005 1-acylglycerol-3P-11-docose + 0.0005 1-acylglycerol-3P-11-eico + 0.0005 1-acylglycerol-3P-12,15,18,21-tetra + 0.0005 1-acylglycerol-3P-13,16,19-doco + 0.0005 1-acylglycerol-3P-13,16-docosa + 0.0005 1-acylglycerol-3P-13-docose + 0.0005 1-acylglycerol-3P-13-eicose + 0.0005 1-acylglycerol-3P-13-octade + 0.0005 1-acylglycerol-3P-15-tetra + 0.0459 1-acylglycerol-3P-4,7,10,13,16,19-doco + 0.0052 1-acylglycerol-3P-4,7,10,13,16-docosa + 0.0221 1-acylglycerol-3P-5,8,11,14,17-eico + 0.0005 1-acylglycerol-3P-5,8,11-eico + 0.0005 1-acylglycerol-3P-5-tetrade + 0.0005 1-acylglycerol-3P-6,9,12,15,18,21-tetra + 0.0005 1-acylglycerol-3P-6,9,12,15,18-tetraco + 0.0025 1-acylglycerol-3P-6,9,12,15-octa + 0.0005 1-acylglycerol-3P-6,9-octa + 0.0067 1-acylglycerol-3P-7,10,13,16,19-docosa + 0.0007 1-acylglycerol-3P-7,10,13,16-docosa + 0.0327 1-acylglycerol-3P-7-hexade + 0.0005 1-acylglycerol-3P-7-octade + 0.0005 1-acylglycerol-3P-7-tetrade + 0.0163 1-acylglycerol-3P-8,11,14,17-eico + 0.0005 1-acylglycerol-3P-8,11-eico + 0.0005 1-acylglycerol-3P-9,12,15,18,21-tetra + 0.0005 1-acylglycerol-3P-9,12,15,18-tetraco + 0.0005 1-acylglycerol-3P-9-eicose + 0.0005 1-acylglycerol-3P-9-heptade + 0.0005 1-acylglycerol-3P-9-octade + 0.0005 1-acylglycerol-3P-9-tetrade + 0.2125 1-acylglycerol-3P-arach + 0.0285 1-acylglycerol-3P-cis-vac + 0.0411 1-acylglycerol-3P-dihomo-gamma + 0.0005 1-acylglycerol-3P-docosa + 0.0005 1-acylglycerol-3P-eico + 0.0011 1-acylglycerol-3P-gamma-lin + 0.0005 1-acylglycerol-3P-heneico + 0.0005 1-acylglycerol-3P-heptade + 0.0005 1-acylglycerol-3P-hexacosa + 0.0005 1-acylglycerol-3P-hexecose + 0.0005 1-acylglycerol-3P-laur + 0.1312 1-acylglycerol-3P-lin + 0.0166 1-acylglycerol-3P-linolen + 0.0319 1-acylglycerol-3P-myrist + 0.0005 1-acylglycerol-3P-nanode + 0.0619 1-acylglycerol-3P-ol + 0.1243 1-acylglycerol-3P-palm + 0.0005 1-acylglycerol-3P-palmn + 0.0005 1-acylglycerol-3P-pentade + 0.1983 1-acylglycerol-3P-stea + 0.0005 1-acylglycerol-3P-tetraco + 0.0005 1-acylglycerol-3P-trico + 0.0005 1-acylglycerol-3P-tridec → 1-acylglycerol-3P-LD-PE pool (liver tissue) in the cytosol. 1-acylglycerol-3P-LD-PE pool (liver tissue) formation, no gene assigned. PMID 16137925.

Subsystem: Pool reactions